workspaceFinalTests12thSep (franciscozorrilla/Chalmers-iGEM2018): Beta oxidation of unsaturated fatty acids (n-7) (mitochondrial)
Organism: an organism or community that the file does not name
12 reactions and 16 genes.

reaction | equation | compartment | EC | gene rule | PMID
HMR_3240: Medium-Chain Acyl Coenzyme A Dehydrogenase | (13Z)-eicosenoyl-CoA + FAD => FADH2 + trans,cis-2,13-eicosadienoyl-CoA | system | 1.3.8.7, 1.3.8.8, 1.3.8.9, 1.3.99.- | ACADVL or ACADL or ACADM or ACAD9 | -
HMR_3241: Enoyl Coenzyme A Hydratase | H2O + trans,cis-2,13-eicosadienoyl-CoA => 3(S)-hydroxy-13-cis-eicosenoyl-CoA | system | 4.2.1.17 | HADHA or ECHS1 or EHHADH | -
HMR_3242: 3-Hydroxyacyl Coenzyme A Dehydrogenase | 3(S)-hydroxy-13-cis-eicosenoyl-CoA + NAD+ => 3-oxo-13-cis-eicosenoyl-CoA + H+ + NADH | system | 1.1.1.211, 1.1.1.35 | EHHADH or HSD17B4 or HSD17B10 or HADHA or HADH | -
HMR_3243: Acetyl Coenzyme A C-Acyltransferase | 3-oxo-13-cis-eicosenoyl-CoA + CoA => acetyl-CoA + cis-vaccenoyl-CoA | system | 1.1.1.211, 2.3.1.16 | ACAA1 or MYO5B or HADHA or HADHB or ACAA2 | -
HMR_3244: Medium-Chain Acyl Coenzyme A Dehydrogenase | cis-vaccenoyl-CoA + FAD => FADH2 + trans,cis-octadeca-2,11-dienoyl-CoA | system | 1.3.8.7, 1.3.8.8, 1.3.8.9, 1.3.99.- | ACADVL or ACADL or ACADM or ACAD9 | -
HMR_3245: Enoyl Coenzyme A Hydratase | H2O + trans,cis-octadeca-2,11-dienoyl-CoA => (S)-3-hydroxy-11-cis-octadecenoyl-CoA | system | 4.2.1.17 | HADHA or ECHS1 or EHHADH | -
HMR_3246: 3-Hydroxyacyl Coenzyme A Dehydrogenase | (S)-3-hydroxy-11-cis-octadecenoyl-CoA + NAD+ => 3-oxo-11-cis-octadecenoyl-CoA + H+ + NADH | system | 1.1.1.211, 1.1.1.35 | EHHADH or HSD17B4 or HSD17B10 or HADHA or HADH | -
HMR_3247: Acetyl Coenzyme A C-Acyltransferase | 3-oxo-11-cis-octadecenoyl-CoA + CoA => acetyl-CoA + palmitoleoyl-CoA | system | 1.1.1.211, 2.3.1.16 | ACAA1 or MYO5B or HADHA or HADHB or ACAA2 | -
HMR_3250 | FAD + palmitoleoyl-CoA => FADH2 + trans,cis-hexadeca-2,9-dienoyl-CoA | system | 1.3.8.7, 1.3.8.8, 1.3.8.9, 1.3.99.- | ACADVL or ACADL or ACADM or ACAD9 | -
HMR_3360 | cis-vaccenoyl-CoA + O2 => H2O2 + trans,cis-octadeca-2,11-dienoyl-CoA | system | 1.3.3.6 | ACOX3 or ACOX1 | -
HMR_3258 | (7Z)-tetradecenoyl-CoA + FAD => FADH2 + trans,cis-myristo-2,7-dienoyl-CoA | system | 1.3.8.7, 1.3.8.8, 1.3.8.9, 1.3.99.- | ACADVL or ACADL or ACADM or ACAD9 | -
HMR_3356 | (13Z)-eicosenoyl-CoA + O2 => H2O2 + trans,cis-2,13-eicosadienoyl-CoA | system | 1.3.3.6 | ACOX3 or ACOX1 | -